Reactions with no subsystem in Lactobacillus crispatus (part 1 of 2)
Subsystem of Lactobacillus crispatus strain UMNLC4 (Tjmoutinho/Lactobacillus), a genome-scale metabolic model of Lactobacillus crispatus. It holds 252 reactions and 181 genes.

1. N-Acyl-L-aspartate amidohydrolase (rxn00390_c), EC 3.5.1.15
   H2O + N-Acyl-L-aspartate ⇌ L-Aspartate + Carboxylic acid  (cytosol)
   Genes: 47770__SBML_DOTESBML_DOT__peg_._433

2. aminopeptidase (rxn12637_c), EC 3.4.13.18
   H2O + gly-asp-L ⇌ Glycine + L-Aspartate  (cytosol)
   Genes: 47770__SBML_DOTESBML_DOT__peg_._1422 or 47770__SBML_DOTESBML_DOT__peg_._1089

3. Gly-Phe aminopeptidase (rxn12846_c), EC 3.4.11.2
   H2O + Gly-Phe ⇌ Glycine + L-Phenylalanine  (cytosol)
   Genes: 47770__SBML_DOTESBML_DOT__peg_._1422 or 47770__SBML_DOTESBML_DOT__peg_._1089

4. aminopeptidase (rxn12641_c), EC 3.4.13.18
   H2O + L-alanylglycine ⇌ Glycine + L-Alanine  (cytosol)
   Genes: 47770__SBML_DOTESBML_DOT__peg_._1422 or 47770__SBML_DOTESBML_DOT__peg_._1089

5. Gly-Try aminopeptidase (rxn12847_c), EC 3.4.11.2
   H2O + Gly-Tyr ⇌ Glycine + L-Tyrosine  (cytosol)
   Genes: 47770__SBML_DOTESBML_DOT__peg_._1422 or 47770__SBML_DOTESBML_DOT__peg_._1089

6. aminopeptidase (rxn12646_c), EC 3.4.13.18
   H2O + Gly-Gln ⇌ Glycine + L-Glutamine  (cytosol)
   Genes: 47770__SBML_DOTESBML_DOT__peg_._1422 or 47770__SBML_DOTESBML_DOT__peg_._1089

7. Gly-Cys aminopeptidase (rxn12844_c), EC 3.4.11.2
   H2O + Gly-Cys ⇌ Glycine + L-Cysteine  (cytosol)
   Genes: 47770__SBML_DOTESBML_DOT__peg_._1422 or 47770__SBML_DOTESBML_DOT__peg_._1089

8. methionyl aminopeptidase (rxn12634_c)
   H2O + gly-glu-L ⇌ L-Glutamate + Glycine  (cytosol)
   Genes: 47770__SBML_DOTESBML_DOT__peg_._1422 or 47770__SBML_DOTESBML_DOT__peg_._1089

9. 10-Formyltetrahydrofolate:L-glutamate ligase (ADP-forming) (rxn01210_c), EC 6.3.2.12, 6.3.2.17
   ATP + L-Glutamate + 10-Formyltetrahydrofolate → ADP + Phosphate + H+ + 10-Formyl-THF-L-glutamate  (cytosol)
   Genes: 47770__SBML_DOTESBML_DOT__peg_._792 and 47770__SBML_DOTESBML_DOT__peg_._792

10. methionyl aminopeptidase (rxn12640_c)
   H2O + ala-L-glu-L ⇌ L-Glutamate + L-Alanine  (cytosol)
   Genes: 47770__SBML_DOTESBML_DOT__peg_._1422 or 47770__SBML_DOTESBML_DOT__peg_._1089

11. 4-Hydroxy-L-glutamate:2-oxoglutarate aminotransferase (rxn02339_c), EC 2.6.1.23
   2-Oxoglutarate + 4-Hydroxy-L-glutamate ⇌ L-Glutamate + 4-Hydroxy-2-oxoglutarate  (cytosol)
   Genes: 47770__SBML_DOTESBML_DOT__peg_._1639

12. ATP:L-glutamate 1-phosphotransferase (rxn00181_c), EC 2.7.2.13
   ATP + L-Glutamate + H+ ⇌ ADP + L-Glutamyl 1-phosphate  (cytosol)
   Genes: 47770__SBML_DOTESBML_DOT__peg_._1599

13. GramPositiveBiomass auto biomass (bio1)
   41.2914 ATP + 0.00793966 NAD + 0.00793966 NADP + 0.00793966 CoA + 0.00793966 FAD + 0.00793966 Pyridoxal phosphate + 0.00793966 S-Adenosyl-L-methionine + 0.261005 L-Glutamate + 0.00793966 Heme + 0.00793966 Mn2+ + 0.409331 Glycine + 0.00793966 Zn2+ + 0.267561 L-Alanine + 0.0424026 GTP + 0.323695 L-Lysine + 0.148326 L-Aspartate + 0.00793966 GSH + 0.00793966 Sulfate + 0.193398 L-Arginine + 0.0261242 CTP + 0.261005 L-Glutamine + 0.216753 L-Serine + 0.00793966 TPP + 0.00793966 Cu2+ + 0.113498 L-Methionine + 0.0282247 UTP + 0.00793966 Ca2+ + 0.0544956 L-Tryptophan + 0.176189 L-Phenylalanine + 41.257 H+ + 0.11104 L-Tyrosine + 0.056954 L-Cysteine + 0.00793966 Tetrahydrofolate + 0.00793966 Cl- + 0.34746 L-Leucine + 0.0169702 dATP + 0.00793966 Putrescine + 0.0819482 L-Histidine + 0.161028 L-Proline + 0.148326 L-Asparagine + 0.00793966 Co2+ + 0.307716 L-Valine + 0.186842 L-Threonine + 0.00793966 Calomide + 0.00793966 10-Formyltetrahydrofolate + 0.00793966 K+ + 0.00793966 Riboflavin + 0.00990688 dGTP + 0.00793966 Mg + 0.00793966 Spermidine + 0.270429 L-Isoleucine + 0.00793966 5-Methyltetrahydrofolate + 0.00990688 dCTP + 0.0169702 TTP + 0.00793966 Siroheme + 0.00180606 Bactoprenyl diphosphate + 0.00793966 Fe2+ + 0.00793966 fe3 + 0.00180606 tcam + 0.00793966 ACP + 0.00793966 2-Demethylmenaquinone 8 + 0.00793966 Menaquinone 8 + 0.00858713 phosphatidylethanolamine dioctadecanoyl + 0.00858713 Phosphatidylglycerol dioctadecanoyl + 0.00793966 Ubiquinone-8 + 0.00180606 Peptidoglycan polymer (n subunits) + 0.00180606 glycerol teichoic acid (n=45), linked, unsubstituted + 0.00180606 glycerol teichoic acid (n=45), linked, D-ala substituted + 0.00180606 glycerol teichoic acid (n=45), linked, glucose substituted + 0.00858713 Diisoheptadecanoylphosphatidylethanolamine + 0.00858713 Dianteisoheptadecanoylphosphatidylethanolamine + 0.00858713 Diisoheptadecanoylphosphatidylglycerol + 0.00858713 Dianteisoheptadecanoylphosphatidylglycerol + 0.00180606 Stearoyllipoteichoic acid (n=24), linked, unsubstituted + 0.00180606 Isoheptadecanoyllipoteichoic acid (n=24), linked, unsubstituted + 0.00180606 Anteisoheptadecanoyllipoteichoic acid (n=24), linked, unsubstituted + 0.00180606 Stearoyllipoteichoic acid (n=24), linked, glucose substituted + 0.00180606 Isoheptadecanoyllipoteichoic acid (n=24), linked, glucose substituted + 0.00180606 Anteisoheptadecanoyllipoteichoic acid (n=24), linked, glucose substituted + 0.00180606 Stearoyllipoteichoic acid (n=24), linked, N-acetyl-D-glucosamine + 0.00180606 Isoheptadecanoyllipoteichoic acid (n=24), linked, N-acetyl-D-glucosamine + 0.00180606 Anteisoheptadecanoyllipoteichoic acid (n=24), linked, N-acetyl-D-glucosamine + 0.00180606 Stearoyllipoteichoic acid (n=24), linked, D-alanine substituted + 0.00180606 Isoheptadecanoyllipoteichoic acid (n=24), linked, D-alanine substituted + 0.00180606 Anteisoheptadecanoyllipoteichoic acid (n=24), linked, D-alanine substituted + 0.00858713 Stearoylcardiolipin (B. subtilis) + 0.00858713 Isoheptadecanoylcardiolipin (B. subtilis) + 0.00858713 Anteisoheptadecanoylcardiolipin (B. subtilis) + Protein biosynthesis + DNA replication + RNA transcription → 45.354 H2O + 41.257 ADP + 41.2491 Phosphate + 0.1849 PPi + 0.00793966 Dimethylbenzimidazole + 0.00793966 Cobinamide + Biomass + 0.00793966 apo-ACP + 0.00722423 Peptidoglycan polymer (n-1 subunits)  (cytosol)

14. Peptidoglycan subunit synthesis (rxn10199_c)
   Undecaprenyl-diphospho-N-acetylmuramoyl--N-acetylglucosamine-L-ala-D-glu-meso-2-6-diaminopimeloyl-D-ala-D-ala + Peptidoglycan polymer (n-1 subunits) ⇌ Bactoprenyl diphosphate + Peptidoglycan polymer (n subunits)  (cytosol)
   Genes: 47770__SBML_DOTESBML_DOT__peg_._446 or 47770__SBML_DOTESBML_DOT__peg_._830

15. Teichoic acid (D-alanine substituted) export (rxn10196_c), EC 3.6.3.40
   Prenol-45n teichoic acid-alanine substituted + Peptidoglycan polymer (n-1 subunits) → H+ + Undecaprenylphosphate + glycerol teichoic acid (n=45), linked, D-ala substituted  (cytosol)

16. Teichoic acid (unsubstituted) export (rxn10194_c), EC 3.6.3.40
   Prenol-45n teichoic acid + Peptidoglycan polymer (n-1 subunits) → H+ + Undecaprenylphosphate + glycerol teichoic acid (n=45), linked, unsubstituted  (cytosol)

17. Teichoic acid (glucose substituted) export (rxn10195_c), EC 3.6.3.40
   Prenol-45n teichoic acid-glucose substituted + Peptidoglycan polymer (n-1 subunits) → H+ + Undecaprenylphosphate + glycerol teichoic acid (n=45), linked, glucose substituted  (cytosol)

18. methionyl aminopeptidase (rxn12644_c)
   H2O + ala-L-Thr-L ⇌ L-Alanine + L-Threonine  (cytosol)
   Genes: 47770__SBML_DOTESBML_DOT__peg_._1422 or 47770__SBML_DOTESBML_DOT__peg_._1089

19. aminopeptidase (rxn12639_c), EC 3.4.13.18
   H2O + Ala-Gln ⇌ L-Alanine + L-Glutamine  (cytosol)
   Genes: 47770__SBML_DOTESBML_DOT__peg_._1422 or 47770__SBML_DOTESBML_DOT__peg_._1089

20. aminopeptidase (rxn12633_c), EC 3.4.13.18
   H2O + ala-L-asp-L ⇌ L-Alanine + L-Aspartate  (cytosol)
   Genes: 47770__SBML_DOTESBML_DOT__peg_._1422 or 47770__SBML_DOTESBML_DOT__peg_._1089

21. aminopeptidase (rxn12642_c), EC 3.4.13.18
   H2O + Ala-His ⇌ L-Alanine + L-Histidine  (cytosol)
   Genes: 47770__SBML_DOTESBML_DOT__peg_._1422 or 47770__SBML_DOTESBML_DOT__peg_._1089

22. methionyl aminopeptidase (rxn12636_c)
   H2O + H+ + met-L-ala-L ⇌ L-Alanine + L-Methionine  (cytosol)
   Genes: 47770__SBML_DOTESBML_DOT__peg_._1422 or 47770__SBML_DOTESBML_DOT__peg_._1089

23. aminopeptidase (rxn12635_c), EC 3.4.13.18
   H2O + Gly-Met ⇌ Glycine + L-Methionine  (cytosol)
   Genes: 47770__SBML_DOTESBML_DOT__peg_._1422 or 47770__SBML_DOTESBML_DOT__peg_._1089

24. Gly-Leu aminopeptidase (rxn12845_c), EC 3.4.11.2
   H2O + Gly-Leu ⇌ Glycine + L-Leucine  (cytosol)
   Genes: 47770__SBML_DOTESBML_DOT__peg_._1422 or 47770__SBML_DOTESBML_DOT__peg_._1089

25. Glycodeoxycholate amidohydrolase (rxn03094_c), EC 3.5.1.24
   H2O + Glycodeoxycholate ⇌ Glycine + Deoxycholate  (cytosol)
   Genes: 47770__SBML_DOTESBML_DOT__peg_._1164

26. methionyl aminopeptidase (rxn12645_c)
   H2O + gly-asn-L ⇌ Glycine + L-Asparagine  (cytosol)
   Genes: 47770__SBML_DOTESBML_DOT__peg_._1422 or 47770__SBML_DOTESBML_DOT__peg_._1089

27. Taurodeoxycholate amidohydrolase (rxn03095_c), EC 3.5.1.24
   H2O + Taurodeoxycholate ⇌ Taurine + Deoxycholate  (cytosol)
   Genes: 47770__SBML_DOTESBML_DOT__peg_._1164

28. thiazole phosphate synthesis (rxn09310_c)
   ATP + L-Tyrosine + L-Cysteine + 1-deoxy-D-xylulose5-phosphate → H2O + CO2 + PPi + AMP + L-Alanine + 2 H+ + 4-Methyl-5--2-phosphoethyl-thiazole + 4-Hydroxy-benzylalcohol  (cytosol)
   Genes: 47770__SBML_DOTESBML_DOT__peg_._765

29. O-Acylcarnitine acylhydrolase (rxn06062_c), EC 3.1.1.28
   H2O + O-Acylcarnitine ⇌ Carboxylic acid + H+ + Carnitine  (cytosol)
   Genes: 47770__SBML_DOTESBML_DOT__peg_._1550

30. rxn07056 (rxn07056_c), EC 3.5.1.1, 3.5.1.12, 3.5.1.19
   H2O + Amide ⇌ NH3 + Carboxylic acid  (cytosol)
   Genes: 47770__SBML_DOTESBML_DOT__peg_._620

31. isohexadecanoyl-lipoteichoic acid synthesis (n=24), linked, unsubstituted (rxn10297_c), EC 2.7.8.12
   24 CDPglycerol + Diglucosyl-1,2 diisohexadecanoylglycerol ⇌ 24 CMP + 24 H+ + Isohexadecanoyllipoteichoic acid (n=24), linked, unsubstituted  (cytosol)
   Genes: 47770__SBML_DOTESBML_DOT__peg_._1168

32. isohexadecanoyl-lipoteichoic acid synthesis (n=24), unlinked, D-alanine substituted (rxn10324_c)
   24 ATP + 24 D-Alanine + Isohexadecanoyllipoteichoic acid (n=24), linked, unsubstituted → 24 PPi + 24 AMP + 48 H+ + Isohexadecanoyllipoteichoic acid (n=24), linked, D-alanine substituted  (cytosol)
   Genes: 47770__SBML_DOTESBML_DOT__peg_._963

33. isohexadecanoyl-lipoteichoic acid synthesis (n=24), linked, glucose substituted (rxn10306_c), EC 2.4.1.52
   24 UDP-glucose + Isohexadecanoyllipoteichoic acid (n=24), linked, unsubstituted ⇌ 24 UDP + Isohexadecanoyllipoteichoic acid (n=24), linked, glucose substituted  (cytosol)
   Genes: 47770__SBML_DOTESBML_DOT__peg_._1172

34. DNA replication (rxn13783_c)
   → DNA replication  (cytosol)
   Genes: (47770__SBML_DOTESBML_DOT__peg_._1291 or 47770__SBML_DOTESBML_DOT__peg_._528) and (47770__SBML_DOTESBML_DOT__peg_._1826 or 47770__SBML_DOTESBML_DOT__peg_._514) and 47770__SBML_DOTESBML_DOT__peg_._1053 and 47770__SBML_DOTESBML_DOT__peg_._1076 and 47770__SBML_DOTESBML_DOT__peg_._1163 and 47770__SBML_DOTESBML_DOT__peg_._1261 and 47770__SBML_DOTESBML_DOT__peg_._1478 and 47770__SBML_DOTESBML_DOT__peg_._1984 and 47770__SBML_DOTESBML_DOT__peg_._1987 and 47770__SBML_DOTESBML_DOT__peg_._1988 and 47770__SBML_DOTESBML_DOT__peg_._1991 and 47770__SBML_DOTESBML_DOT__peg_._1992 and 47770__SBML_DOTESBML_DOT__peg_._265 and 47770__SBML_DOTESBML_DOT__peg_._273 and 47770__SBML_DOTESBML_DOT__peg_._427 and 47770__SBML_DOTESBML_DOT__peg_._428 and 47770__SBML_DOTESBML_DOT__peg_._521 and 47770__SBML_DOTESBML_DOT__peg_._522 and 47770__SBML_DOTESBML_DOT__peg_._745

35. ATP:D-ribose-5-phosphate 1-phosphotransferase (rxn00771_c), EC 2.7.1.18
   ATP + H+ + ribose-5-phosphate ⇌ ADP + Ribose 1,5-bisphosphate  (cytosol)
   Genes: 47770__SBML_DOTESBML_DOT__peg_._1650

36. isohexadecanoyl-phosphatidate cytidylyltransferase (rxn10225_c), EC 2.7.7.41
   CTP + 1,2-diisohexadecanoyl-sn-glycerol 3-phosphate ⇌ PPi + H+ + CDP-1,2-diisohexadecanoylglycerol  (cytosol)
   Genes: 47770__SBML_DOTESBML_DOT__peg_._1017

37. isohexadecanoyl-CDPdiacylglycerol:sn-glycerol-3-phosphate 3-phosphatidyltransferase (rxn10264_c), EC 2.7.8.5
   Glycerol-3-phosphate + CDP-1,2-diisohexadecanoylglycerol ⇌ CMP + Diisohexadecanoylphosphatidylglycerophosphate  (cytosol)
   Genes: 47770__SBML_DOTESBML_DOT__peg_._1560

38. rxn03463 (rxn03463_c), EC 2.4.99.8
   CMP-N-acetylneuraminate + GT1a ⇌ CMP + H+ + GQ1  (cytosol)
   Genes: 47770__SBML_DOTESBML_DOT__peg_._1082

39. Acylneuraminyl hydrolase (rxn03465_c), EC 3.2.1.18
   Neu5Ac + GT1b ⇌ H2O + GQ1  (cytosol)
   Genes: 47770__SBML_DOTESBML_DOT__peg_._1848 or 47770__SBML_DOTESBML_DOT__peg_._627

40. Lactose galactohydrolase (rxn00816_c), EC 3.2.1.108, 3.2.1.23
   H2O + LACT ⇌ D-Glucose + Galactose  (cytosol)
   Genes: 47770__SBML_DOTESBML_DOT__peg_._1867 or 47770__SBML_DOTESBML_DOT__peg_._1870 or 47770__SBML_DOTESBML_DOT__peg_._1866 or 47770__SBML_DOTESBML_DOT__peg_._1870

41. Maltodextrin glucosidase (maltopentaose) (rxn08934_c)
   H2O + Maltopentaose ⇌ D-Glucose + Maltotetraose  (cytosol)
   Genes: 47770__SBML_DOTESBML_DOT__peg_._706

42. Maltodextrin glucosidase (maltohexaose) (rxn08935_c)
   H2O + Maltohexaose ⇌ D-Glucose + Maltopentaose  (cytosol)
   Genes: 47770__SBML_DOTESBML_DOT__peg_._706

43. Maltodextrin glucosidase (maltotetraose) (rxn08933_c)
   H2O + Maltotetraose ⇌ D-Glucose + Amylotriose  (cytosol)
   Genes: 47770__SBML_DOTESBML_DOT__peg_._706

44. D-glucose aldose-ketose-isomerase (rxn00223_c), EC 5.3.1.5
   D-Glucose ⇌ D-Fructose  (cytosol)
   Genes: 47770__SBML_DOTESBML_DOT__peg_._1646

45. ATP:D-fructose 6-phosphotransferase (rxn00547_c), EC 2.7.1.1, 2.7.1.4
   ATP + D-Fructose ⇌ ADP + H+ + D-fructose-6-phosphate  (cytosol)
   Genes: 47770__SBML_DOTESBML_DOT__peg_._1977

46. ITP:D-fructose-6-phosphate 1-phosphotransferase (rxn00557_c), EC 2.7.1.11
   ITP + D-fructose-6-phosphate ⇌ H+ + IDP + D-fructose-1,6-bisphosphate  (cytosol)
   Genes: 47770__SBML_DOTESBML_DOT__peg_._920 or 47770__SBML_DOTESBML_DOT__peg_._921

47. UTP:D-fructose-6-phosphate 1-phosphotransferase (rxn00556_c), EC 2.7.1.11
   UTP + D-fructose-6-phosphate ⇌ UDP + H+ + D-fructose-1,6-bisphosphate  (cytosol)
   Genes: 47770__SBML_DOTESBML_DOT__peg_._920 or 47770__SBML_DOTESBML_DOT__peg_._921

48. ADP:D-fructose-6-phosphate 1-phosphotransferase (rxn04043_c), EC 2.7.1.146
   ADP + D-fructose-6-phosphate ⇌ AMP + 2 H+ + D-fructose-1,6-bisphosphate  (cytosol)
   Genes: 47770__SBML_DOTESBML_DOT__peg_._1391

49. CTP:D-fructose-6-phosphate 1-phosphotransferase (rxn00554_c), EC 2.7.1.11
   CTP + D-fructose-6-phosphate ⇌ H+ + CDP + D-fructose-1,6-bisphosphate  (cytosol)
   Genes: 47770__SBML_DOTESBML_DOT__peg_._920 or 47770__SBML_DOTESBML_DOT__peg_._921

50. D-mannose-6-phosphate aldose-ketose-isomerase (rxn00559_c), EC 5.3.1.8
   D-mannose-6-phosphate ⇌ D-fructose-6-phosphate  (cytosol)
   Genes: 47770__SBML_DOTESBML_DOT__peg_._1640

51. D-glucose-6-phosphate aldose-ketose-isomerase (rxn00558_c), EC 5.3.1.9
   D-glucose-6-phosphate ⇌ D-fructose-6-phosphate  (cytosol)
   Genes: 47770__SBML_DOTESBML_DOT__peg_._1646

52. Maltodextrin glucosidase (maltoheptaose) (rxn08936_c)
   H2O + Maltoheptaose ⇌ D-Glucose + Maltohexaose  (cytosol)
   Genes: 47770__SBML_DOTESBML_DOT__peg_._706

53. beta-glucosidase (methyl-alpha-D-glucoside) (rxn09978_c), EC 3.2.1.21
   H2O + alpha-Methyl-D-glucoside ⇌ D-Glucose + Methanol  (cytosol)
   Genes: 47770__SBML_DOTESBML_DOT__peg_._1848 or 47770__SBML_DOTESBML_DOT__peg_._627

54. beta-glucosidase (rxn09979_c), EC 3.2.1.21
   H2O + beta-Methylglucoside ⇌ D-Glucose + Methanol  (cytosol)
   Genes: 47770__SBML_DOTESBML_DOT__peg_._1848 or 47770__SBML_DOTESBML_DOT__peg_._627

55. Gal-beta1->3GalNAc-beta1->4Gal-beta1->4Glc-beta1->1'Cer galactohydrolase (rxn03462_c), EC 3.2.1.23
   H2O + GA1 ⇌ Galactose + GA2  (cytosol)
   Genes: 47770__SBML_DOTESBML_DOT__peg_._1870

56. rxn06752 (rxn06752_c), EC 3.2.1.18
   H2O + GM2 ⇌ Neu5Ac + GA2  (cytosol)
   Genes: 47770__SBML_DOTESBML_DOT__peg_._1848 or 47770__SBML_DOTESBML_DOT__peg_._627

57. rxn06394 (rxn06394_c), EC 3.2.1.18
   Neu5Ac + LacCer ⇌ H2O + GM3  (cytosol)
   Genes: 47770__SBML_DOTESBML_DOT__peg_._1848 or 47770__SBML_DOTESBML_DOT__peg_._627

58. rxn03467 (rxn03467_c), EC 3.2.1.18
   H2O + GT1b ⇌ Neu5Ac + GD1b  (cytosol)
   Genes: 47770__SBML_DOTESBML_DOT__peg_._1848 or 47770__SBML_DOTESBML_DOT__peg_._627

59. rxn06760 (rxn06760_c), EC 3.2.1.18
   Neu5Ac + GM1 ⇌ H2O + GD1a  (cytosol)
   Genes: 47770__SBML_DOTESBML_DOT__peg_._1848 or 47770__SBML_DOTESBML_DOT__peg_._627

60. rxn03185 (rxn03185_c), EC 2.4.99.8
   CMP-N-acetylneuraminate + GD1a ⇌ CMP + H+ + GT1b  (cytosol)
   Genes: 47770__SBML_DOTESBML_DOT__peg_._1082

61. rxn06759 (rxn06759_c), EC 2.4.99.8
   CMP-N-acetylneuraminate + GM1 ⇌ CMP + H+ + GD1b  (cytosol)
   Genes: 47770__SBML_DOTESBML_DOT__peg_._1082

62. ATP:nucleoside-phosphate phosphotransferase (rxn05814_c), EC 2.7.4.4
   ATP + Nucleoside phosphate ⇌ ADP + NDP  (cytosol)
   Genes: 47770__SBML_DOTESBML_DOT__peg_._1078

63. CDP-diacylglycerol synthetase (n-C14:1) (rxn08308_c), EC 2.7.7.41
   CTP + 1,2-ditetradec-7-enoyl-sn-glycerol 3-phosphate ⇌ PPi + H+ + CDP-1,2-ditetradec-7-enoylglycerol  (cytosol)
   Genes: 47770__SBML_DOTESBML_DOT__peg_._1017

64. Phosphatidylglycerol synthase (n-C14:1) (rxn09110_c), EC 2.7.8.5
   Glycerol-3-phosphate + CDP-1,2-ditetradec-7-enoylglycerol ⇌ CMP + Phosphatidylglycerophosphate ditetradec-7-enoyl  (cytosol)
   Genes: 47770__SBML_DOTESBML_DOT__peg_._1560

65. Glycerophosphodiester phosphodiesterase (Glycerophosphoglycerol) (rxn08669_c), EC 3.1.4.46
   H2O + Glycerophosphoglycerol ⇌ H+ + Glycerol-3-phosphate + Glycerol  (cytosol)
   Genes: 47770__SBML_DOTESBML_DOT__peg_._1186 or 47770__SBML_DOTESBML_DOT__peg_._317 or 47770__SBML_DOTESBML_DOT__peg_._669

66. isopentadecanoyl-CDPdiacylglycerol:sn-glycerol-3-phosphate 3-phosphatidyltransferase (rxn10262_c), EC 2.7.8.5
   Glycerol-3-phosphate + CDP-1,2-diisopentadecanoylglycerol ⇌ CMP + Diisopentadecanoylphosphatidylglycerophosphate  (cytosol)
   Genes: 47770__SBML_DOTESBML_DOT__peg_._1560

67. anteisopentadecanoyl-CDPdiacylglycerol:sn-glycerol-3-phosphate 3-phosphatidyltransferase (rxn10263_c), EC 2.7.8.5
   Glycerol-3-phosphate + CDP-1,2-dianteisopentadecanoylglycerol ⇌ CMP + Dianteisopentadecanoylphosphatidylglycerophosphate  (cytosol)
   Genes: 47770__SBML_DOTESBML_DOT__peg_._1560

68. Phosphatidylglycerol synthase (n-C16:0) (rxn09111_c), EC 2.7.8.5
   Glycerol-3-phosphate + CDP-1,2-dihexadecanoylglycerol ⇌ CMP + Phosphatidylglycerophosphate dihexadecanoyl  (cytosol)
   Genes: 47770__SBML_DOTESBML_DOT__peg_._1560

69. Phosphatidylglycerol synthase (n-C18:1) (rxn09114_c), EC 2.7.8.5
   Glycerol-3-phosphate + CDP-1,2-dioctadec-11-enoylglycerol ⇌ CMP + Phosphatidylglycerophosphate dioctadec-11-enoyl  (cytosol)
   Genes: 47770__SBML_DOTESBML_DOT__peg_._1560

70. Phosphatidylglycerol synthase (n-C18:0) (rxn09113_c), EC 2.7.8.5
   Glycerol-3-phosphate + CDP-1,2-dioctadecanoylglycerol ⇌ CMP + Phosphatidylglycerophosphate dioctadecanoyl  (cytosol)
   Genes: 47770__SBML_DOTESBML_DOT__peg_._1560

71. anteisoheptadecanoyl-CDPdiacylglycerol:sn-glycerol-3-phosphate 3-phosphatidyltransferase (rxn10260_c), EC 2.7.8.5
   Glycerol-3-phosphate + CDP-1,2-dianteisoheptadecanoylglycerol ⇌ CMP + Dianteisoheptadecanoylphosphatidylglycerophosphate  (cytosol)
   Genes: 47770__SBML_DOTESBML_DOT__peg_._1560

72. anteisoheptadecanoyl-Phosphatidylglycerophosphate phosphohydrolase (rxn10266_c), EC 3.1.3.27
   H2O + Dianteisoheptadecanoylphosphatidylglycerophosphate → Phosphate + H+ + Dianteisoheptadecanoylphosphatidylglycerol  (cytosol)

73. anteisoheptadecanoyl-cardiolipin synthase (rxn10338_c)
   2 Dianteisoheptadecanoylphosphatidylglycerol → Glycerol + Anteisoheptadecanoylcardiolipin (B. subtilis)  (cytosol)

74. Phosphatidylglycerol synthase (n-C14:0) (rxn09109_c), EC 2.7.8.5
   Glycerol-3-phosphate + CDP-1,2-ditetradecanoylglycerol ⇌ CMP + Phosphatidylglycerophosphate ditetradecanoyl  (cytosol)
   Genes: 47770__SBML_DOTESBML_DOT__peg_._1560

75. isoheptadecanoyl-CDPdiacylglycerol:sn-glycerol-3-phosphate 3-phosphatidyltransferase (rxn10259_c), EC 2.7.8.5
   Glycerol-3-phosphate + CDP-1,2-diisoheptadecanoylglycerol ⇌ CMP + Diisoheptadecanoylphosphatidylglycerophosphate  (cytosol)
   Genes: 47770__SBML_DOTESBML_DOT__peg_._1560

76. isoheptadecanoyl-Phosphatidylglycerophosphate phosphohydrolase (rxn10265_c), EC 3.1.3.27
   H2O + Diisoheptadecanoylphosphatidylglycerophosphate → Phosphate + H+ + Diisoheptadecanoylphosphatidylglycerol  (cytosol)

77. isoheptadecanoyl-cardiolipin synthase (rxn10337_c)
   2 Diisoheptadecanoylphosphatidylglycerol → Glycerol + Isoheptadecanoylcardiolipin (B. subtilis)  (cytosol)

78. isotetradecanoyl-CDPdiacylglycerol:sn-glycerol-3-phosphate 3-phosphatidyltransferase (rxn10261_c), EC 2.7.8.5
   Glycerol-3-phosphate + CDP-1,2-diisotetradecanoylglycerol ⇌ CMP + Diisotetradecanoylphosphatidylglycerophosphate  (cytosol)
   Genes: 47770__SBML_DOTESBML_DOT__peg_._1560

79. Phosphatidylglycerol synthase (n-C12:0) (rxn09108_c), EC 2.7.8.5
   Glycerol-3-phosphate + CDP-1,2-didodecanoylglycerol ⇌ CMP + Phosphatidylglycerophosphate didodecanoyl  (cytosol)
   Genes: 47770__SBML_DOTESBML_DOT__peg_._1560

80. Phosphatidylglycerol synthase (n-C16:1) (rxn09112_c), EC 2.7.8.5
   Glycerol-3-phosphate + CDP-1,2-dihexadec-9-enoylglycerol ⇌ CMP + Phosphatidylglycerophosphate dihexadec-9-enoyl  (cytosol)
   Genes: 47770__SBML_DOTESBML_DOT__peg_._1560

81. anteisoheptadecanoyl-glycerol-3-phosphate O-acyltransferase (rxn10206_c), EC 2.3.1.15
   Glycerol-3-phosphate + fa12coa → CoA + 1-anteisoheptadecanoyl-sn-glycerol 3-phosphate  (cytosol)

82. anteisoheptadecanoyl-1-acylglycerol-3-phosphate O-acyltransferase (rxn10215_c), EC 2.3.1.51
   fa12coa + 1-anteisoheptadecanoyl-sn-glycerol 3-phosphate → CoA + H+ + 1,2-dianteisoheptadecanoyl-sn-glycerol 3-phosphate  (cytosol)

83. anteisoheptadecanoyl-phosphatidate cytidylyltransferase (rxn10221_c), EC 2.7.7.41
   CTP + 1,2-dianteisoheptadecanoyl-sn-glycerol 3-phosphate ⇌ PPi + H+ + CDP-1,2-dianteisoheptadecanoylglycerol  (cytosol)
   Genes: 47770__SBML_DOTESBML_DOT__peg_._1017

84. anteisoheptadecanoyl-CDPdiacylglycerol-serine O-phosphatidyltransferase (rxn10227_c), EC 2.7.8.8
   L-Serine + CDP-1,2-dianteisoheptadecanoylglycerol → CMP + 2 H+ + Dianteisoheptadecanoylphosphatidylserine  (cytosol)

85. anteisoheptadecanoyl-phosphatidylserine decarboxylase (rxn10233_c), EC 4.1.1.65
   2 H+ + Dianteisoheptadecanoylphosphatidylserine → CO2 + Dianteisoheptadecanoylphosphatidylethanolamine  (cytosol)

86. anteisoheptadecanoyl-phosphatidic acid phosphatase (rxn10239_c), EC 3.1.3.4
   H2O + 1,2-dianteisoheptadecanoyl-sn-glycerol 3-phosphate → Phosphate + H+ + 1,2-Dianteisoheptadecanoyl-sn-glycerol  (cytosol)

87. anteisoheptadecanoyl-UDP-glucosyltransferase (monoglucosyl) (rxn10284_c)
   UDP-glucose + 1,2-Dianteisoheptadecanoyl-sn-glycerol → UDP + Monoglucosyl-1,2 dianteisoheptadecanoylglycerol  (cytosol)

88. anteisoheptadecanoyl-UDP-glucosyltransferase (diglucosyl) (rxn10275_c)
   UDP-glucose + Monoglucosyl-1,2 dianteisoheptadecanoylglycerol → UDP + Diglucosyl-1,2 dianteisoheptadecanoylglycerol  (cytosol)

89. anteisoheptadecanoyl-lipoteichoic acid synthesis (n=24), linked, unsubstituted (rxn10293_c), EC 2.7.8.12
   24 CDPglycerol + Diglucosyl-1,2 dianteisoheptadecanoylglycerol ⇌ 24 CMP + 24 H+ + Anteisoheptadecanoyllipoteichoic acid (n=24), linked, unsubstituted  (cytosol)
   Genes: 47770__SBML_DOTESBML_DOT__peg_._1168

90. anteisoheptadecanoyl-lipoteichoic acid synthesis (n=24), linked, glucose substituted (rxn10302_c), EC 2.4.1.52
   24 UDP-glucose + Anteisoheptadecanoyllipoteichoic acid (n=24), linked, unsubstituted ⇌ 24 UDP + Anteisoheptadecanoyllipoteichoic acid (n=24), linked, glucose substituted  (cytosol)
   Genes: 47770__SBML_DOTESBML_DOT__peg_._1172

91. anteisoheptadecanoyl-lipoteichoic acid synthesis (n=24), unlinked, D-alanine substituted (rxn10320_c)
   24 ATP + 24 D-Alanine + Anteisoheptadecanoyllipoteichoic acid (n=24), linked, unsubstituted → 24 PPi + 24 AMP + 48 H+ + Anteisoheptadecanoyllipoteichoic acid (n=24), linked, D-alanine substituted  (cytosol)
   Genes: 47770__SBML_DOTESBML_DOT__peg_._963

92. anteisoheptadecanoyl-lipoteichoic acid synthesis (n=24), linked, N-acetylglucosamine substituted (rxn10311_c), EC 2.7.8.-
   24 UDP-N-acetylglucosamine + Anteisoheptadecanoyllipoteichoic acid (n=24), linked, unsubstituted → 24 UDP + Anteisoheptadecanoyllipoteichoic acid (n=24), linked, N-acetyl-D-glucosamine  (cytosol)

93. isoheptadecanoyl-glycerol-3-phosphate O-acyltransferase (rxn10205_c), EC 2.3.1.15
   Glycerol-3-phosphate + fa11coa → CoA + 1-isoheptadecanoyl-sn-glycerol 3-phosphate  (cytosol)

94. isoheptadecanoyl-1-acylglycerol-3-phosphate O-acyltransferase (rxn10214_c), EC 2.3.1.51
   fa11coa + 1-isoheptadecanoyl-sn-glycerol 3-phosphate → CoA + H+ + 1,2-diisoheptadecanoyl-sn-glycerol 3-phosphate  (cytosol)

95. isoheptadecanoyl-phosphatidate cytidylyltransferase (rxn10220_c), EC 2.7.7.41
   CTP + 1,2-diisoheptadecanoyl-sn-glycerol 3-phosphate ⇌ PPi + H+ + CDP-1,2-diisoheptadecanoylglycerol  (cytosol)
   Genes: 47770__SBML_DOTESBML_DOT__peg_._1017

96. isoheptadecanoyl-CDPdiacylglycerol-serine O-phosphatidyltransferase (rxn10226_c), EC 2.7.8.8
   L-Serine + CDP-1,2-diisoheptadecanoylglycerol → CMP + 2 H+ + Diisoheptadecanoylphosphatidylserine  (cytosol)

97. isoheptadecanoyl-phosphatidylserine decarboxylase (rxn10232_c), EC 4.1.1.65
   2 H+ + Diisoheptadecanoylphosphatidylserine → CO2 + Diisoheptadecanoylphosphatidylethanolamine  (cytosol)

98. isoheptadecanoyl-phosphatidic acid phosphatase (rxn10238_c), EC 3.1.3.4
   H2O + 1,2-diisoheptadecanoyl-sn-glycerol 3-phosphate → Phosphate + H+ + 1,2-Diisoheptadecanoyl-sn-glycerol  (cytosol)

99. isoheptadecanoyl-UDP-glucosyltransferase (monoglucosyl) (rxn10283_c)
   UDP-glucose + 1,2-Diisoheptadecanoyl-sn-glycerol → UDP + Monoglucosyl-1,2 diisoheptadecanoylglycerol  (cytosol)

100. isoheptadecanoyl-UDP-glucosyltransferase (diglucosyl) (rxn10274_c)
   UDP-glucose + Monoglucosyl-1,2 diisoheptadecanoylglycerol → UDP + Diglucosyl-1,2 diisoheptadecanoylglycerol  (cytosol)

101. isoheptadecanoyl-lipoteichoic acid synthesis (n=24), linked, unsubstituted (rxn10292_c), EC 2.7.8.12
   24 CDPglycerol + Diglucosyl-1,2 diisoheptadecanoylglycerol ⇌ 24 CMP + 24 H+ + Isoheptadecanoyllipoteichoic acid (n=24), linked, unsubstituted  (cytosol)
   Genes: 47770__SBML_DOTESBML_DOT__peg_._1168

102. isoheptadecanoyl-lipoteichoic acid synthesis (n=24), linked, glucose substituted (rxn10301_c), EC 2.4.1.52
   24 UDP-glucose + Isoheptadecanoyllipoteichoic acid (n=24), linked, unsubstituted ⇌ 24 UDP + Isoheptadecanoyllipoteichoic acid (n=24), linked, glucose substituted  (cytosol)
   Genes: 47770__SBML_DOTESBML_DOT__peg_._1172

103. isoheptadecanoyl-lipoteichoic acid synthesis (n=24), unlinked, D-alanine substituted (rxn10319_c)
   24 ATP + 24 D-Alanine + Isoheptadecanoyllipoteichoic acid (n=24), linked, unsubstituted → 24 PPi + 24 AMP + 48 H+ + Isoheptadecanoyllipoteichoic acid (n=24), linked, D-alanine substituted  (cytosol)
   Genes: 47770__SBML_DOTESBML_DOT__peg_._963

104. isoheptadecanoyl-lipoteichoic acid synthesis (n=24), linked, N-acetylglucosamine substituted (rxn10310_c), EC 2.7.8.-
   24 UDP-N-acetylglucosamine + Isoheptadecanoyllipoteichoic acid (n=24), linked, unsubstituted → 24 UDP + Isoheptadecanoyllipoteichoic acid (n=24), linked, N-acetyl-D-glucosamine  (cytosol)

105. Lysophospholipase L2 (2-acylglycerophosphotidate, n-C18:0) (rxn08822_c), EC 3.1.1.5
   2 H+ + Glycerol-3-phosphate + ocdca → H2O + 2-octadecanoyl-sn-glycerol 3-phosphate  (cytosol)

106. Phospholipase A1 (phosphatidate, n-C18:0) (periplasm) (rxn09128_c), EC 3.1.1.32
   H+ + ocdca + 2-octadecanoyl-sn-glycerol 3-phosphate → H2O + 1,2-dioctadecanoyl-sn-glycerol 3-phosphate  (cytosol)

107. CDP-diacylglycerol synthetase (n-C18:0) (rxn08311_c), EC 2.7.7.41
   CTP + 1,2-dioctadecanoyl-sn-glycerol 3-phosphate ⇌ PPi + H+ + CDP-1,2-dioctadecanoylglycerol  (cytosol)
   Genes: 47770__SBML_DOTESBML_DOT__peg_._1017

108. Phosphatidate phosphatase (n-C18:0) (rxn09067_c), EC 3.1.3.4
   H2O + 1,2-dioctadecanoyl-sn-glycerol 3-phosphate → Phosphate + H+ + 1,2-Diacyl-sn-glycerol dioctadecanoyl  (cytosol)

109. stearoyl-UDP-glucosyltransferase (monoglucosyl) (rxn10282_c)
   UDP-glucose + 1,2-Diacyl-sn-glycerol dioctadecanoyl → UDP + Monoglucosyl-1,2 distearoylglycerol  (cytosol)

110. stearoyl-UDP-glucosyltransferase (diglucosyl) (rxn10273_c)
   UDP-glucose + Monoglucosyl-1,2 distearoylglycerol → UDP + Diglucosyl-1,2 distearoylglycerol  (cytosol)

111. stearoyl-lipoteichoic acid synthesis (n=24), linked, unsubstituted (rxn10291_c), EC 2.7.8.12
   24 CDPglycerol + Diglucosyl-1,2 distearoylglycerol ⇌ 24 CMP + 24 H+ + Stearoyllipoteichoic acid (n=24), linked, unsubstituted  (cytosol)
   Genes: 47770__SBML_DOTESBML_DOT__peg_._1168

112. stearoyl-lipoteichoic acid synthesis (n=24), linked, glucose substituted (rxn10300_c), EC 2.4.1.52
   24 UDP-glucose + Stearoyllipoteichoic acid (n=24), linked, unsubstituted ⇌ 24 UDP + Stearoyllipoteichoic acid (n=24), linked, glucose substituted  (cytosol)
   Genes: 47770__SBML_DOTESBML_DOT__peg_._1172

113. stearoyl-lipoteichoic acid synthesis (n=24), unlinked, D-alanine substituted (rxn10318_c)
   24 ATP + 24 D-Alanine + Stearoyllipoteichoic acid (n=24), linked, unsubstituted → 24 PPi + 24 AMP + 48 H+ + Stearoyllipoteichoic acid (n=24), linked, D-alanine substituted  (cytosol)
   Genes: 47770__SBML_DOTESBML_DOT__peg_._963

114. stearoyl-lipoteichoic acid synthesis (n=24), linked, N-acetylglucosamine substituted (rxn10309_c), EC 2.7.8.-
   24 UDP-N-acetylglucosamine + Stearoyllipoteichoic acid (n=24), linked, unsubstituted → 24 UDP + Stearoyllipoteichoic acid (n=24), linked, N-acetyl-D-glucosamine  (cytosol)

115. NADH dehydrogenase (menaquinone-8 & 0 protons) (rxn08971_c), EC 1.6.5.3
   NADH + H+ + Menaquinone 8 → NAD + Menaquinol 8  (cytosol)
   Genes: 47770__SBML_DOTESBML_DOT__peg_._2029

116. quinone reductase (rxn08976_c), EC 1.6.5.2, 1.6.5.3
   NADH + H+ + 2-Demethylmenaquinone 8 ⇌ NAD + 2-Demethylmenaquinol 8  (cytosol)
   Genes: 47770__SBML_DOTESBML_DOT__peg_._2029

117. rxn02687 (rxn02687_c), EC 1.1.1.379, 1.2.1.-
   NAD + (R)-Mandelate ⇌ NADH + H+ + Benzoylformate  (cytosol)
   Genes: 47770__SBML_DOTESBML_DOT__peg_._725

118. ATP:sedoheptulose 1-phosphotransferase (rxn02703_c), EC 2.7.1.3
   ATP + Volemulose ⇌ ADP + Sedoheptulose 1-phosphate  (cytosol)
   Genes: 47770__SBML_DOTESBML_DOT__peg_._1311

119. reduced-riboflavin:NAD+ oxidoreductase (rxn08521_c), EC 1.5.1.30, 1.5.1.41
   NADH + 2 H+ + Riboflavin ⇌ NAD + Reduced riboflavin  (cytosol)
   Genes: 47770__SBML_DOTESBML_DOT__peg_._1085

120. NAD kinase (dTTP) (rxn10060_c), EC 2.7.1.23
   NAD + TTP ⇌ NADP + H+ + dTDP  (cytosol)
   Genes: 47770__SBML_DOTESBML_DOT__peg_._1454

121. methionyl aminopeptidase (rxn12638_c)
   H2O + gly-pro-L → Glycine + L-Proline  (cytosol)
   Genes: 47770__SBML_DOTESBML_DOT__peg_._1422 or 47770__SBML_DOTESBML_DOT__peg_._1089

122. isotetradecanoyl-phosphatidate cytidylyltransferase (rxn10222_c), EC 2.7.7.41
   CTP + 1,2-diisotetradecanoyl-sn-glycerol 3-phosphate ⇌ PPi + H+ + CDP-1,2-diisotetradecanoylglycerol  (cytosol)
   Genes: 47770__SBML_DOTESBML_DOT__peg_._1017

123. lactate oxidation (rxn08792_c), EC 1.1.2.3
   L-Lactate + Ubiquinone-8 → Pyruvate + Ubiquinol-8  (cytosol)
   Genes: 47770__SBML_DOTESBML_DOT__peg_._167 or 47770__SBML_DOTESBML_DOT__peg_._1807 or 47770__SBML_DOTESBML_DOT__peg_._573

124. Biuret amidohydrolase (rxn03848_c), EC 3.5.1.84
   H2O + H+ + Biuret ⇌ CO2 + NH3 + Urea  (cytosol)
   Genes: 47770__SBML_DOTESBML_DOT__peg_._1737 or 47770__SBML_DOTESBML_DOT__peg_._754